Inositol phosphate metabolism in Lactobacillus reuteri (strain ATCC 55730 / SD2112)
Subsystem of Path2Models BMID000000141561, a genome-scale metabolic model of Lactobacillus reuteri (strain ATCC 55730 / SD2112). It holds 5 reactions and 8 genes.
The model assigns no subsystems; reactions are grouped by the KEGG pathway of their KEGG reaction, so a group may be only a fragment of its pathway. Arrows are two-way because the pipeline did not curate directions.

1. D-glyceraldehyde-3-phosphate aldose-ketose-isomerase (MNXR5115_i), EC 5.3.1.1
   glycerone phosphate ⇌ D-glyceraldehyde 3-phosphate  (intracellular)
   Genes: HMPREF0538_21341 or HMPREF0538_21418 or HMPREF0538_21608 or MetaCyc_GH1M_1394_MONOMER or MetaCyc_GH1M_1474_MONOMER or MetaCyc_GH1M_1678_MONOMER

2. 1D-myo-Inositol 4-phosphate phosphohydrolase (MNXR3547_i), EC 3.1.3.25
   H2O + 1D-myo-inositol 4-phosphate(2-) ⇌ myo-inositol + phosphate  (intracellular)
   Genes: HMPREF0538_21882 or MetaCyc_GH1M_1989_MONOMER

3. 1D-myo-Inositol 3-phosphate phosphohydrolase (MNXR3546_i), EC 3.1.3.25
   H2O + 1D-myo-inositol 3-phosphate(2-) ⇌ myo-inositol + phosphate  (intracellular)
   Genes: HMPREF0538_21882 or MetaCyc_GH1M_1989_MONOMER

4. 1D-myo-Inositol 1-phosphate phosphohydrolase (MNXR3542_i), EC 3.1.3.25
   H2O + 1D-myo-inositol 1-phosphate(2-) ⇌ myo-inositol + phosphate  (intracellular)
   Genes: HMPREF0538_21882

5. 1D-myo-inositol-3-phosphate lyase (isomerizing) (MNXR60386_i), EC 5.5.1.4
   beta-D-glucose 6-phosphate(2-) ⇌ 1D-myo-inositol 3-phosphate(2-)  (intracellular)

Genes: HMPREF0538_21341, HMPREF0538_21418, HMPREF0538_21608, MetaCyc_GH1M_1394_MONOMER, MetaCyc_GH1M_1474_MONOMER, MetaCyc_GH1M_1678_MONOMER, HMPREF0538_21882, MetaCyc_GH1M_1989_MONOMER